Transport, Outer Membrane Porin in an organism or community that the file does not name
Subsystem of SRR9222407.asm1 (Gibbons-Lab/2021_microbiome_course_data), a genome-scale metabolic model of an organism or community that the file does not name. It holds 92 reactions and 8 genes.
The model file names no subsystems; reactions are grouped by the subsystem or pathway that their identifiers have in BiGG, VMH, KEGG or MetaCyc, so a group may be only a fragment of its pathway.

- 3 AMP [extracellular space] ⇌ 3 AMP [periplasm]. 3AMP transport via diffusion (extracellular to periplasm), no gene assigned.
- 3 CMP [extracellular space] ⇌ 3 CMP [periplasm]. 3CMP transport via diffusion (extracellular to periplasm), no gene assigned.
- Guanosine 3 phosphate [extracellular space] ⇌ Guanosine 3 phosphate [periplasm]. 3GMP transport via diffusion (extracellular to periplasm), no gene assigned.
- 3 UMP [extracellular space] ⇌ 3 UMP [periplasm]. 3UMP transport via diffusion (extracellular to periplasm), no gene assigned.
- 5-Dehydro-D-gluconate [extracellular space] ⇌ 5-Dehydro-D-gluconate [periplasm]. 5-Dehydro-D-gluconate transport via diffusion (extracellular to periplasm), no gene assigned.
- 4-Aminobutanoate [extracellular space] ⇌ 4-Aminobutanoate [periplasm]. 4-aminobutyrate transport via diffusion (extracellular to periplasm), no gene assigned.
- N-Acetyl-D-glucosamine 1-phosphate [extracellular space] ⇌ N-Acetyl-D-glucosamine 1-phosphate [periplasm]. N-acetyl-D-glucosamine 1-phosphate transport via diffusion (extracellular to periplasm), no gene assigned.
- Adenine [extracellular space] ⇌ Adenine [periplasm]. Adenine transport via diffusion (extracellular to periplasm), no gene assigned.
- 2-Aminoethylphosphonate [extracellular space] ⇌ 2-Aminoethylphosphonate [periplasm]. AEP transport via diffusion extracellular to periplasm, no gene assigned.
- D-Alanyl-D-alanine [extracellular space] ⇌ D-Alanyl-D-alanine [periplasm]. D-alanyl-D-alanine (DalaDala) transport via diffusion (extracellular to periplasm), no gene assigned.
- L-Alanine [extracellular space] ⇌ L-Alanine [periplasm]. L-alanine transport via diffusion (extracellular to periplasm), no gene assigned.
- L-Arabinose [extracellular space] ⇌ L-Arabinose [periplasm]. L-arabinose transport via diffusion (extracellular to periplasm), no gene assigned.
- L-Arginine [extracellular space] ⇌ L-Arginine [periplasm]. L-arginine transport via diffusion (extracellular to periplasm), no gene assigned.
- L-Asparagine [extracellular space] ⇌ L-Asparagine [periplasm]. L-asparagine transport via diffusion (extracellular to periplasm), no gene assigned.
- Arsenite [extracellular space] ⇌ Arsenite [periplasm]. Arsenite transport via diffusion (extracellular to periplasm), no gene assigned.
- Butyrate (n-C4:0) [extracellular space] ⇌ Butyrate (n-C4:0) [periplasm]. Butyrate transport via diffusion (extracellular to periplasm), no gene assigned.
- Cadmium [extracellular space] ⇌ Cadmium [periplasm]. Cadmium (Cd+2) transport via diffusion (extracellular to periplasm), no gene assigned.
- Choline [extracellular space] ⇌ Choline [periplasm]. Choline transport via diffusion (extracellular to periplasm), no gene assigned.
- Cellobiose [extracellular space] ⇌ Cellobiose [periplasm]. Cellobiose transport transport via diffusion extracellular to periplasm, no gene assigned.
- Chloramphenicol [extracellular space] ⇌ Chloramphenicol [periplasm]. Chloramphenicol transport via diffusion (extracellular to periplasm), no gene assigned.
- CO2 [extracellular space] ⇌ CO2 [periplasm]. CO2 transport via diffusion (extracellular to periplasm), spontaneous (no gene).
- L-Carnitine [extracellular space] ⇌ L-Carnitine [periplasm]. L-carnitine transport via diffusion (extracellular to periplasm), no gene assigned.
- Cytidine [extracellular space] ⇌ Cytidine [periplasm]. Cytidine transport via diffusion (extracellular to periplasm), no gene assigned.
- D Arabinose [extracellular space] ⇌ D Arabinose [periplasm]. D-arabinose transport via diffusion (extracellular to periplasm), no gene assigned.
- Decanoate (n-C10:0) [extracellular space] ⇌ Decanoate (n-C10:0) [periplasm]. Decanoate transport via diffusion (extracellular to periplasm), no gene assigned.
- Doxorubicin [extracellular space] ⇌ Doxorubicin [periplasm]. Doxorubicin transport via diffusion (extracellular to periplasm), no gene assigned.
- Ethanolamine [extracellular space] ⇌ Ethanolamine [periplasm]. Ethanolamine transport via diffusion (extracellular), no gene assigned.
- Fe2+ [extracellular space] ⇌ Fe2+ [periplasm]. Iron (II) transport via diffusion (extracellular to periplasm), encoded by k141_832_1.
- D-Fructuronate [extracellular space] ⇌ D-Fructuronate [periplasm]. D-fructuronate transport via diffusion (extracellular), no gene assigned.
- D-Fructose [extracellular space] ⇌ D-Fructose [periplasm]. D-fructose transport via diffusion (extracellular to periplasm), no gene assigned.
- L-Fucose [extracellular space] ⇌ L-Fucose [periplasm]. L-fucose transport via diffusion (extracellular to periplasm), no gene assigned.
- Fusidic acid [extracellular space] ⇌ Fusidic acid [periplasm]. Fusidic acid transport via diffusion (extracellular to periplasm), no gene assigned.
- D-Glucose 1-phosphate [extracellular space] ⇌ D-Glucose 1-phosphate [periplasm]. D-glucose 1-phosphate transport via diffusion, no gene assigned.
- Sn-Glycero-3-phosphoethanolamine [extracellular space] ⇌ Sn-Glycero-3-phosphoethanolamine [periplasm]. Glycero-3-phosphoethanolamine transport via diffusion (extracellular to periplasm), no gene assigned.
- Beta D-Galactose [extracellular space] ⇌ Beta D-Galactose [periplasm]. Beta D-galactose transport via diffusion (extracellular to periplasm), no gene assigned.
- D-Galactarate [extracellular space] ⇌ D-Galactarate [periplasm]. D-galactarte transport via diffusion (extracellular to periplasm), no gene assigned.
- Galactitol [extracellular space] ⇌ Galactitol [periplasm]. Galactitol transport via diffusion (extracellular to periplasm), no gene assigned.
- D-Gluconate [extracellular space] ⇌ D-Gluconate [periplasm]. D-gluconate transport via diffusion (extracellular to periplasm), no gene assigned.
- D-Glucuronate [extracellular space] ⇌ D-Glucuronate [periplasm]. D-glucuronat transport via diffusion (extracellular to periplasm), no gene assigned.
- L-Glutamine [extracellular space] ⇌ L-Glutamine [periplasm]. L-glutamine transport via diffusion (extracellular to periplasm), no gene assigned.
- Glycine betaine [extracellular space] ⇌ Glycine betaine [periplasm]. Glycine betaine transport via diffusion (extracellular to periplasm), no gene assigned.
- Glycerol 2-phosphate [extracellular space] ⇌ Glycerol 2-phosphate [periplasm]. Glycerol-2-phosphate transport via diffusion (extracellular to periplasm), no gene assigned.
- Guanosine [extracellular space] ⇌ Guanosine [periplasm]. Guanosine transport via diffusion (extracellular to periplasm), no gene assigned.
- Hydrogen peroxide [extracellular space] ⇌ Hydrogen peroxide [periplasm]. Hydrogen peroxide transport via diffusion (external), spontaneous (no gene).
- H2O [extracellular space] ⇌ H2O [periplasm]. H2O transport via diffusion (extracellular to periplasm), encoded by k141_468_2 or k141_813_12 (can also be spontaneous).
- Hydrogen sulfide [extracellular space] ⇌ Hydrogen sulfide [periplasm]. H2s transport via diffusion (extracellular to periplasm), no gene assigned.
- Hydrogen [extracellular space] ⇌ Hydrogen [periplasm]. Hydrogen transport via diffusion (extracellular to periplasm), encoded by k141_1071_12 and k141_942_12 and k141_942_14.
- L-Histidine [extracellular space] ⇌ L-Histidine [periplasm]. L-histidine transport via diffusion (extracellular to periplasm), no gene assigned.
- Hexanoate (n-C6:0) [extracellular space] ⇌ Hexanoate (n-C6:0) [periplasm]. Hexanoate transport via diffusion (extracellular to periplasm), no gene assigned.
- L-Idonate [extracellular space] ⇌ L-Idonate [periplasm]. L-idonate transport via diffusion (extracellular to periplasm), no gene assigned.
- L-Isoleucine [extracellular space] ⇌ L-Isoleucine [periplasm]. L-isoleucine transport via diffusion (extracellular to periplasm), no gene assigned.
- Indole [extracellular space] ⇌ Indole [periplasm]. Indole transport via diffusion (extracellular to periplasm), no gene assigned.
- Myo-Inositol [extracellular space] ⇌ Myo-Inositol [periplasm]. Inositol transport via diffusion (extracellular to periplasm), no gene assigned.
- L-alanine-L-glutamate [extracellular space] ⇌ L-alanine-L-glutamate [periplasm]. L-alanyl-L-glutamate transport via diffusion (extracellular to periplasm), no gene assigned.
- Lactose [extracellular space] ⇌ Lactose [periplasm]. Lactose transport via diffusion (extracellular to periplasm), no gene assigned.
- L-Leucine [extracellular space] ⇌ L-Leucine [periplasm]. L-leucine transport via diffusion (extracellular to periplasm), no gene assigned.
- L-Lyxose [extracellular space] ⇌ L-Lyxose [periplasm]. L-Lyxose transport via diffusion (extracellular to periplasm), no gene assigned.
- D-Mannose [extracellular space] ⇌ D-Mannose [periplasm]. D-mannose transport via diffusion (extracellular to periplasm), no gene assigned.
- Methanol [extracellular space] ⇌ Methanol [periplasm]. Methanol transport via diffusion (extracellular to periplasm), spontaneous (no gene).
- L-Methionine [extracellular space] ⇌ L-Methionine [periplasm]. L-methionine transport via diffusion (extracellular to periplasm), no gene assigned.
- Magnesium [extracellular space] ⇌ Magnesium [periplasm]. Magnesium (Mg+2) transport via diffusion (extracellular to periplasm), encoded by k141_1770_36.
- Ammonium [extracellular space] ⇌ Ammonium [periplasm]. Ammonia transport via diffusion (extracellular to periplasm), spontaneous (no gene).
- NMN [extracellular space] ⇌ NMN [periplasm]. NMN transport via diffusion (extracellular to periplasm), no gene assigned.
- Nitrite [extracellular space] ⇌ Nitrite [periplasm]. Nitrite transport via diffusion (extracellular to periplasm), no gene assigned.
- Nitrate [extracellular space] ⇌ Nitrate [periplasm]. Nitrate transport via diffusion (extracellular to periplasm), no gene assigned.
- O2 [extracellular space] ⇌ O2 [periplasm]. Oxygen transport via diffusion (extracellular to periplasm), spontaneous (no gene).
- Octanoate (n-C8:0) [extracellular space] ⇌ Octanoate (n-C8:0) [periplasm]. Octanoate transport via diffusion (extracellular to periplasm), no gene assigned.
- Ornithine [extracellular space] ⇌ Ornithine [periplasm]. Ornithine transport via diffusion (extracellular to periplasm), no gene assigned.
- Phenylacetaldehyde [extracellular space] ⇌ Phenylacetaldehyde [periplasm]. Phenethylacetaldehyde transport via diffusion (extracellular to periplasm), no gene assigned.
- Phenethylamine [extracellular space] ⇌ Phenethylamine [periplasm]. Phenethylamine transport via diffusion (extracellular to periplasm), no gene assigned.
- L-Prolinylglycine [extracellular space] ⇌ L-Prolinylglycine [periplasm]. L-Prolinylglycine transport via diffusion (extracellular to periplasm), no gene assigned.
- L-Proline [extracellular space] ⇌ L-Proline [periplasm]. L-proline transport via diffusion (extracellular to periplasm), no gene assigned.
- O-Phospho-L-serine [extracellular space] ⇌ O-Phospho-L-serine [periplasm]. Phospho-L-serine transport via diffusion (extracellular to periplasm), no gene assigned.
- Putrescine [extracellular space] ⇌ Putrescine [periplasm]. Putrescine transport via diffusion (extracellular to periplasm), no gene assigned.
- Alpha-D-Ribose 5-phosphate [extracellular space] ⇌ Alpha-D-Ribose 5-phosphate [periplasm]. Ribose 5-phosphate transport via diffusion (extracellular to periplasm), no gene assigned.
- L-Rhamnose [extracellular space] ⇌ L-Rhamnose [periplasm]. L-rhamnose transport via diffusion (extracellular to periplasm), no gene assigned.
- Salmochelin-SX [extracellular space] ⇌ Salmochelin-SX [periplasm]. Salmochelin SX via diffusion extracellular to periplasm, no gene assigned.
- D-Sorbitol [extracellular space] ⇌ D-Sorbitol [periplasm]. D-sorbitol transport via diffusion (extracellular to periplasm), no gene assigned.
- Selenate [extracellular space] ⇌ Selenate [periplasm]. Selenate transport via diffusion (extracellular to periplasm), no gene assigned.
- Selenite [extracellular space] ⇌ Selenite [periplasm]. Selenite transport via diffusion (extracellular to periplasm), no gene assigned.
- Sulfite [extracellular space] ⇌ Sulfite [periplasm]. Sulfite transport via diffusion (extracellular to periplasm), no gene assigned.
- Sulfate [extracellular space] ⇌ Sulfate [periplasm]. Sulfate transport via diffusion (extracellular to periplasm), encoded by k141_536_18.
- Sucrose [extracellular space] ⇌ Sucrose [periplasm]. Sucrose transport transport via diffusion (extracellular to periplasm), no gene assigned.
- Thymidine [extracellular space] ⇌ Thymidine [periplasm]. Thymidine transport via diffusion (extracellular to periplasm), no gene assigned.
- L-Threonine O-3-phosphate [extracellular space] ⇌ L-Threonine O-3-phosphate [periplasm]. Phospho-L-threonine transport via diffusion (extracellular to periplasm), no gene assigned.
- Trehalose [extracellular space] ⇌ Trehalose [periplasm]. Trehalose transport via diffusion (extracellular to periplasm), no gene assigned.
- Thiosulfate [extracellular space] ⇌ Thiosulfate [periplasm]. Thiosulfate transport via diffusion (extracellular to periplasm), no gene assigned.
- Tetracycline [extracellular space] ⇌ Tetracycline [periplasm]. Tetracycline transport via diffusion (extracellular to periplasm), no gene assigned.
- UMP [extracellular space] ⇌ UMP [periplasm]. UMP transport via diffusion (extracellular to periplasm), no gene assigned.
- Uracil [extracellular space] ⇌ Uracil [periplasm]. Uracil transport via diffusion (extracellular to periplasm), no gene assigned.
- L-Valine [extracellular space] ⇌ L-Valine [periplasm]. L-valine transport via diffusion (extracellular to periplasm), no gene assigned.
- D-Xylose [extracellular space] ⇌ D-Xylose [periplasm]. D-xylose transport via diffusion (extracellular to periplasm), no gene assigned.